Organism: Saccharomyces cerevisiae S288C
Source: YMDB

Reactions of these enzymes among the pathway's metabolites:
1. PA(14:1(9Z)/16:0) + Hydrogen Ion + Cytidine triphosphate => Pyrophosphate + CDP-DG(14:1(9Z)/16:0); enzyme: Phosphatidate cytidylyltransferase (CDS1), Phosphatidate cytidylyltransferase, mitochondrial (TAM41)
2. CDP-DG(14:1(9Z)/16:0) + Glycerol 3-phosphate => PGP(14:1(9Z)/16:0) + Hydrogen Ion + Cytidine monophosphate; enzyme: CDP-diacylglycerol--glycerol-3-phosphate 3-phosphatidyltransferase (PGS1)
3. PGP(14:1(9Z)/16:0) + Water => Phosphate + PG(14:1(9Z)/16:0); enzyme: Phosphatidylglycerophosphatase GEP4, mitochondrial (GEP4)
4. PG(14:1(9Z)/16:0) + CDP-DG(16:1(11Z)/18:1(9Z)) => Cytidine monophosphate + Hydrogen Ion + CL(14:1(9Z)/16:0/16:1(11Z)/18:1(9Z)); enzyme: Cardiolipin synthase (CRD1)
5. CL(14:1(9Z)/16:0/16:1(11Z)/18:1(9Z)) => 1-MLCL(0:0/16:0/16:0/16:0); enzyme: Cld1p (N1P9W4)
6. 2-MLCL(16:0/16:0/16:0/0:0) => CL(14:1(9Z)/16:0/16:1(11Z)/18:1(9Z)); enzyme: Taz1p (N1NWI7)

Proteins:
Probable 1-acyl-sn-glycerol-3-phosphate acyltransferase (SLC1, YDL052C, P33333); Glycerol-3-phosphate O-acyltransferase 1 (GPT1, YBL011W, P32784); Glycerol-3-phosphate O-acyltransferase 2 (GPT2, YKR067W, P36148); Lysophospholipid acyltransferase (ALE1, YOR175C, Q08548); CDP-diacylglycerol--glycerol-3-phosphate 3-phosphatidyltransferase (PGS1, YCL004W, P25578); Phosphatidate cytidylyltransferase (CDS1, YBR029C, P38221); Cardiolipin synthase (CRD1, YDL142C, Q07560); Lipase 5 (TGL5, YOR081C, Q12043); Lipase 4 (TGL4, YKR089C, P36165); Phosphatidylglycerophosphatase GEP4, mitochondrial (GEP4, YHR100C, P38812); Taz1p (N1NWI7); Cld1p (N1P9W4); Mitochondrial distribution and morphology protein 35 (MDM35, YKL053C-A, O60200); Mitochondrial distribution and morphology protein 10 (MDM10, YAL010C, P18409); Maintenance of mitochondrial morphology protein 1 (MMM1, YLL006W, P41800); Mitochondrial distribution and morphology protein 34 (MDM34, YGL219C, P53083); Phosphatidate cytidylyltransferase, mitochondrial (TAM41, YGR046W, P53230); Protein UPS1, mitochondrial (UPS1, YLR193C, Q05776); Lysophosphatidic acid:oleoyl-CoA acyltransferase 1 (LOA1, YPR139C, Q06508); Mitochondrial distribution and morphology protein 12 (MDM12, YOL009C, Q92328)

Metabolites:
Coenzyme A; Glycerol 3-phosphate; Pyrophosphate; LPA(16:0/0:0); Cytidine triphosphate; Palmityl-CoA; Dihydroxyacetone phosphate; Cytidine monophosphate; NADPH; NADP; hexadec-2-enoyl-CoA; palmitoyl-CoA; hydron; water; phosphate; PA(14:1(9Z)/16:0); PA(16:0/16:1(9Z)); CL(14:1(9Z)/16:0/16:1(11Z)/18:1(9Z)); 1-MLCL(0:0/16:0/16:0/16:0); 2-MLCL(16:0/16:0/16:0/0:0); CDP-DG(14:1(9Z)/16:0); CDP-DG(16:1(11Z)/18:1(9Z)); PGP(14:1(9Z)/16:0); PG(14:1(9Z)/16:0); Glycerone phosphate

Pathway: Cardiolipin Biosynthesis CL(14:1(9Z)/16:0/16:1(11Z)/18:1(9Z)) (PW011011)